Lactobacillus aviarius strain UMNLAv1 (Tjmoutinho/Lactobacillus): genome-scale metabolic model of Ligilactobacillus aviarius
File 1606.53.xml in the GitHub repository Tjmoutinho/Lactobacillus.

The model has 857 reactions, 938 metabolites and 367 genes. Metabolites by compartment: cytosol 851, extracellular 87.
The model file names no subsystems; reactions are grouped by the subsystem or pathway that their identifiers have in BiGG, VMH, KEGG or MetaCyc, so a group may be only a fragment of its pathway.

Subsystems (reactions, genes):
- Reactions with no subsystem: 280, 174
- Exchange and demand reactions: 88, 0
- Transport: 85, 43
- Purine metabolism: 43, 36
- Pyrimidine metabolism: 36, 31
- Porphyrin and chlorophyll metabolism: 25, 1
- Glycolysis / Gluconeogenesis: 21, 25
- Fatty acid biosynthesis: 18, 5
- Amino sugar and nucleotide sugar metabolism: 13, 17
- Galactose metabolism: 12, 13
- Pantothenate and CoA biosynthesis: 10, 5
- One carbon pool by folate: 10, 6
- Terpenoid backbone biosynthesis: 9, 8
- Pentose phosphate pathway: 9, 10
- Glycerophospholipid metabolism: 8, 7
- Folate biosynthesis: 8, 3
- Peptidoglycan biosynthesis: 7, 4
- Arginine and proline metabolism: 7, 5
- Starch and sucrose metabolism: 7, 6
- Ubiquinone and other terpenoid-quinone biosynthesis: 7, 1
- Nicotinate and nicotinamide metabolism: 7, 6
- Primary bile acid biosynthesis: 6, 3
- Anthocyanin biosynthesis: 6, 1
- Fructose and mannose metabolism: 6, 6
- Pyruvate metabolism: 6, 6
- Alanine, aspartate and glutamate metabolism: 6, 5
- Propanoate metabolism: 5, 6
- Pentose and glucuronate interconversions: 5, 5
- Cysteine and methionine metabolism: 4, 3
- Atrazine degradation: 4, 3
- Steroid biosynthesis: 4, 1
- Glutathione metabolism: 4, 2
- Retinol metabolism: 3, 1
- Lysine biosynthesis: 3, 0
- Streptomycin biosynthesis: 3, 4
- Glyoxylate and dicarboxylate metabolism: 3, 3
- Thiamine metabolism: 3, 2
- Glycine, serine and threonine metabolism: 3, 2
- D-Glutamine and D-glutamate metabolism: 3, 2
- Methane metabolism: 2, 4
- Vitamin B6 metabolism: 2, 5
- beta-Alanine metabolism: 2, 2
- Taurine and hypotaurine metabolism: 2, 4
- Inositol phosphate metabolism: 2, 1
- Lysine degradation: 2, 1
- Riboflavin metabolism: 2, 1
- Carbon fixation in photosynthetic organisms: 2, 2
- Ether lipid metabolism: 2, 1
- superpathway of chorismate metabolism: 2, 1
- Histidine metabolism: 2, 2
- D-Alanine metabolism: 2, 2
- Carotenoid biosynthesis: 2, 3
- Benzoate degradation: 2, 1
- Drug metabolism - other enzymes: 2, 2
- Valine, leucine and isoleucine degradation: 2, 0
- (aminomethyl)phosphonate degradation: 1, 1
- Phosphonate and phosphinate metabolism: 1, 1
- pyruvate fermentation to opines: 1, 1
- L-proline biosynthesis II (from arginine): 1, 1
- poly(ribitol phosphate) wall teichoic acid biosynthesis I (B. subtilis): 1, 1
- Sphingolipid metabolism: 1, 1
- fructan biosynthesis: 1, 1
- glycerol degradation I: 1, 1
- citrate lyase activation: 1, 1
- Clavulanic acid biosynthesis: 1, 2
- Synthesis and degradation of ketone bodies: 1, 1
- Lipoic acid metabolism: 1, 1
- succinoglycan biosynthesis: 1, 2
- Flavone and flavonol biosynthesis: 1, 1
- Butanoate metabolism: 1, 1
- rubber biosynthesis: 1, 1
- Nitrogen metabolism: 1, 1
- sophoraflavanone G biosynthesis: 1, 1
- heterolactic fermentation: 1, 1
- ATP biosynthesis: 1, 5
- Citrate cycle (TCA cycle): 1, 2
- Lipopolysaccharide biosynthesis: 1, 1
- superpathway of methylglyoxal degradation: 1, 2
- Cyanoamino acid metabolism: 1, 1
- Ascorbate and aldarate metabolism: 1, 1
- Glycosphingolipid biosynthesis - ganglio series: 1, 1
- Glycerolipid metabolism: 1, 1
- C5-Branched dibasic acid metabolism: 1, 1
- sedoheptulose bisphosphate bypass: 1, 3
- pyruvate fermentation to ethanol II: 1, 1
- pentose phosphate pathway (oxidative branch) I: 1, 1
- L-carnitine degradation I: 1, 1
- superpathway of pentose and pentitol degradation: 1, 1
- Fatty Acid Degradation: 1, 0
- L-isoleucine degradation I: 1, 0
- L-leucine degradation I: 1, 0
- superpathway of ergosterol biosynthesis I: 1, 0
- enterobacterial common antigen biosynthesis: 1, 0

Biomass reaction GramPositiveBiomass auto biomass: 41.2914 ATP + 0.00793966 NAD + 0.00793966 NADP + 0.00793966 CoA + 0.00793966 FAD + 0.00793966 Pyridoxal phosphate + 0.00793966 S-Adenosyl-L-methionine + 0.261005 L-Glutamate + 0.00793966 Heme + 0.00793966 Mn2+ + 0.409331 Glycine + 0.00793966 Zn2+ + 0.267561 L-Alanine + 0.0424026 GTP + 0.323695 L-Lysine + 0.148326 L-Aspartate + 0.00793966 GSH + 0.00793966 Sulfate + 0.193398 L-Arginine + 0.0261242 CTP + 0.261005 L-Glutamine + 0.216753 L-Serine + 0.00793966 TPP + 0.00793966 Cu2+ + 0.113498 L-Methionine + 0.0282247 UTP + 0.00793966 Ca2+ + 0.0544956 L-Tryptophan + 0.176189 L-Phenylalanine + 41.257 H+ + 0.11104 L-Tyrosine + 0.056954 L-Cysteine + 0.00793966 Tetrahydrofolate + 0.00793966 Cl- + 0.34746 L-Leucine + 0.0160638 dATP + 0.00793966 Putrescine + 0.0819482 L-Histidine + 0.161028 L-Proline + 0.148326 L-Asparagine + 0.00793966 Co2+ + 0.307716 L-Valine + 0.186842 L-Threonine + 0.00793966 Calomide + 0.00793966 10-Formyltetrahydrofolate + 0.00793966 K+ + 0.00793966 Riboflavin + 0.0108123 dGTP + 0.00793966 Mg + 0.00793966 Spermidine + 0.270429 L-Isoleucine + 0.00793966 5-Methyltetrahydrofolate + 0.0108123 dCTP + 0.0160638 TTP + 0.00793966 Siroheme + 0.00180606 Bactoprenyl diphosphate + 0.00793966 Fe2+ + 0.00793966 fe3 + 0.00180606 tcam + 0.00793966 ACP + 0.00793966 2-Demethylmenaquinone 8 + 0.00793966 Menaquinone 8 + 0.00858713 phosphatidylethanolamine dioctadecanoyl + 0.00858713 Phosphatidylglycerol dioctadecanoyl + 0.00793966 Ubiquinone-8 + 0.00180606 Peptidoglycan polymer (n subunits) + 0.00180606 glycerol teichoic acid (n=45), linked, unsubstituted + 0.00180606 glycerol teichoic acid (n=45), linked, D-ala substituted + 0.00180606 glycerol teichoic acid (n=45), linked, glucose substituted + 0.00858713 Diisoheptadecanoylphosphatidylethanolamine + 0.00858713 Dianteisoheptadecanoylphosphatidylethanolamine + 0.00858713 Diisoheptadecanoylphosphatidylglycerol + 0.00858713 Dianteisoheptadecanoylphosphatidylglycerol + 0.00180606 Stearoyllipoteichoic acid (n=24), linked, unsubstituted + 0.00180606 Isoheptadecanoyllipoteichoic acid (n=24), linked, unsubstituted + 0.00180606 Anteisoheptadecanoyllipoteichoic acid (n=24), linked, unsubstituted + 0.00180606 Stearoyllipoteichoic acid (n=24), linked, glucose substituted + 0.00180606 Isoheptadecanoyllipoteichoic acid (n=24), linked, glucose substituted + 0.00180606 Anteisoheptadecanoyllipoteichoic acid (n=24), linked, glucose substituted + 0.00180606 Stearoyllipoteichoic acid (n=24), linked, N-acetyl-D-glucosamine + 0.00180606 Isoheptadecanoyllipoteichoic acid (n=24), linked, N-acetyl-D-glucosamine + 0.00180606 Anteisoheptadecanoyllipoteichoic acid (n=24), linked, N-acetyl-D-glucosamine + 0.00180606 Stearoyllipoteichoic acid (n=24), linked, D-alanine substituted + 0.00180606 Isoheptadecanoyllipoteichoic acid (n=24), linked, D-alanine substituted + 0.00180606 Anteisoheptadecanoyllipoteichoic acid (n=24), linked, D-alanine substituted + 0.00858713 Stearoylcardiolipin (B. subtilis) + 0.00858713 Isoheptadecanoylcardiolipin (B. subtilis) + 0.00858713 Anteisoheptadecanoylcardiolipin (B. subtilis) + Protein biosynthesis + DNA replication + RNA transcription => 45.354 H2O + 41.257 ADP + 41.2491 Phosphate + 0.184898 PPi + 0.00793966 Dimethylbenzimidazole + 0.00793966 Cobinamide + Biomass + 0.00793966 apo-ACP + 0.00722423 Peptidoglycan polymer (n-1 subunits)